SRR9220645.asm1 (Gibbons-Lab/2021_microbiome_course_data): Inositol phosphate metabolism
Organism: an organism or community that the file does not name
3 reactions and 2 genes.
The model file names no subsystems; reactions are grouped by the subsystem or pathway that their identifiers have in BiGG, VMH, KEGG or MetaCyc, so a group may be only a fragment of its pathway.

- D-Glucose 6-phosphate -> 1D-myo-Inositol 1-phosphate in the cytosol. Myo Inositol 1 phosphate synthase (EC 5.5.1.4), encoded by k141_15_8. MetaNetX MNXR101571.
- D-Glucose 6-phosphate <-> 1D-myo-Inositol 3-phosphate in the cytosol. 1D-myo-inositol-3-phosphate lyase (isomerizing) (EC 5.5.1.4), no gene assigned. Rhea 10716, 10717; KEGG R07324; MetaNetX MNXR101575.
- H2O + 1D-myo-Inositol 3-phosphate -> Myo-Inositol + Phosphate in the cytosol. 1D-myo-Inositol 3-phosphate phosphohydrolase (EC 3.1.3.25), encoded by k141_144_50. Rhea 30739, 30740; KEGG R01187; MetaNetX MNXR101574.